peptidoglycan recycling II in an organism or community that the file does not name
Subsystem of output_pathwaytools_HS (PaulineGHG/aucomana), a genome-scale metabolic model of an organism or community that the file does not name. It holds 4 reactions and 8 genes.

reaction | equation | compartment | EC | gene rule | PMID
N-acetylmuramoyl-L-alanine amidase | GlcNAc-1,6-anhMurNAc-L-Ala-γ-D-Glu-DAP-D-Ala + H2O -> N-acetyl-β-D-glucosamine-1,6-anhydro-N-acetyl-β-D-muramate + L-alanyl-γ-D-glutamyl-meso-2,6-diaminopimeloyl-D-alanine | cytosol | - | (EcHS_A4411) or (EcHS_A2963) or (EcHS_A0114) or (EcHS_A2572) or (EcHS_A0971) | -
beta-N-acetylhexosaminidase | N-acetyl-β-D-glucosamine-1,6-anhydro-N-acetyl-β-D-muramate + H2O -> N-acetyl-β-D-glucosamine + 1,6-anhydro-N-acetyl-β-muramate | cytosol | - | EcHS_A1230 | -
muramoyltetrapeptide carboxypeptidase | L-alanyl-γ-D-glutamyl-meso-2,6-diaminopimeloyl-D-alanine + H2O -> L-alanyl-γ-D-glutamyl-meso-diaminopimelate + D-alanine | cytosol | - | EcHS_A1296 | -
UDP-N-acetylmuramate:L-alanyl-gamma-D-glutamyl- meso-diaminopimelate ligase | UDP-N-acetyl-α-D-muramate + L-alanyl-γ-D-glutamyl-meso-diaminopimelate + ATP -> H+ + UDP-N-acetyl-α-D-muramoyl-L-alanyl-γ-D-glutamyl-meso-2,6-diaminopimelate + ADP + phosphate | cytosol | - | EcHS_A4486 | -